# Carbapenem biosynthesis - Sinorhizobium meliloti AK83
KEGG pathway smk00332
Organism: Sinorhizobium meliloti AK83 (Prokaryotes > Bacteria > Alphaproteobacteria > Sinorhizobium)
The steps and any description are KEGG's general ones. This genome's genes are matched to them by orthology.
Class: Metabolism > Biosynthesis of other secondary metabolites

Carbapenems are broad-spectrum beta-lactam antibiotics, which are often considered as the antibiotics of last resort. A naturally occurring carbapenem, thienamycin, was first discovered in Streptomyces cattleya. This diagram shows how a simple carbapenem, carbapenem-3-carboxylate, is synthesized from malonyl-CoA and pyrroline-5-carboxylate. For structurally complex carbapenems, such as thienamycin, olivanic acid, epi-thienamycin and carbapenems of the OA-6129 group, uncertainty remains about the mechanism and timing for the inversion of the C-5 carbapenam bridgehead, the desaturation of the C-2/C-3 bond and the attachment of the C-2 and C-6 side chains.

## Reactions
* L-Glutamate => L-Glutamyl 5-phosphate. ATP + L-Glutamate <=> ADP + L-Glutamyl 5-phosphate (R00239, EC 2.7.2.11). Catalysed by glutamate 5-kinase: Sinme_3156.
* L-Glutamyl 5-phosphate => L-Glutamate 5-semialdehyde. L-Glutamate 5-semialdehyde + Orthophosphate + NADP+ <=> L-Glutamyl 5-phosphate + NADPH + H+ (R03313, EC 1.2.1.41). Catalysed by glutamate-5-semialdehyde dehydrogenase: Sinme_3157.
